Organism: Rattus norvegicus
Category: Metabolite Pathway / Metabolic
Propagated by homology from PW016504

Summary
Phosphatidylethanolamines (PE) are a class of phospholipids that incorporate a phosphoric acid headgroup into a diacylglycerol backbone. They are the second most abundant phospholipid in eukaryotic cell membranes, and contrary to phosphatidylcholine, it is concentrated with phosphatidylserine in the cell membrane's inner leaflet. In the visualization, all enzymes that are dark green in colour are membrane-localized. The first pathway synthesizes phosphatidylethanolamine from ethanolamine via the Kennedy pathway. First, the cytosol-localized enzyme choline/ethanolamine kinase catalyzes the conversion of choline into phosphocholine. Second, choline-phosphate cytidylyltransferase, localized to the endoplasmic reticulum membrane, catalyzes the conversion of phosphocholine to CDP-choline. Last, choline/ethanolaminephosphotransferase catalyzes phosphatidylcholine biosynthesis from CDP-choline. It requires either magnesium or manganese ions as cofactors. Phosphatidylethanolamine is also synthesized from phosphatidylserine at the mitochondrial inner membrane by phosphatidylserine decarboxylase. Phosphatidylserine, itself, is synthesized using a base-exchange reaction with phosphatidylcholine. This reaction is catalyzed by phosphatidylserine synthase which is located in the endoplasmic reticulum membrane.

Proteins
Phosphatidylserine decarboxylase proenzyme, mitochondrial (Pisd, D3ZAW2); Phosphatidylserine synthase 1 (Ptdss1, Q5PQL5); Ethanolamine-phosphate cytidylyltransferase (Pcyt2, O88637); Choline kinase alpha (Chka, Q01134); Cholinephosphotransferase 1 (Chpt1, Q66H21)

Metabolites
Adenosine diphosphate; Adenosine triphosphate; CDP-Ethanolamine; Carbon dioxide; Choline; Cytidine monophosphate; Cytidine triphosphate; DG(20:5(5Z,8Z,11Z,14Z,17Z)/22:6(4Z,7Z,10Z,13Z,16Z,19Z)/0:0); Ethanolamine; Hydrogen Ion; L-Serine; O-Phosphoethanolamine; PC(20:5(5Z,8Z,11Z,14Z,17Z)/22:6(4Z,7Z,10Z,13Z,16Z,19Z)); PE(20:5(5Z,8Z,11Z,14Z,17Z)/22:6(4Z,7Z,10Z,13Z,16Z,19Z)); PS(20:5(5Z,8Z,11Z,14Z,17Z)/22:6(4Z,7Z,10Z,13Z,16Z,19Z)); Pyrophosphate

Steps
1. PC(20:5(5Z,8Z,11Z,14Z,17Z)/22:6(4Z,7Z,10Z,13Z,16Z,19Z)) + L-Serine => Choline + PS(20:5(5Z,8Z,11Z,14Z,17Z)/22:6(4Z,7Z,10Z,13Z,16Z,19Z)); catalysed by Phosphatidylserine synthase 1 (Ptdss1); EC 2.7.8.-
2. Transport: PS(20:5(5Z,8Z,11Z,14Z,17Z)/22:6(4Z,7Z,10Z,13Z,16Z,19Z)) [Endoplasmic Reticulum Membrane] => PS(20:5(5Z,8Z,11Z,14Z,17Z)/22:6(4Z,7Z,10Z,13Z,16Z,19Z)) [Mitochondrial Inner Membrane]
3. PS(20:5(5Z,8Z,11Z,14Z,17Z)/22:6(4Z,7Z,10Z,13Z,16Z,19Z)) => PE(20:5(5Z,8Z,11Z,14Z,17Z)/22:6(4Z,7Z,10Z,13Z,16Z,19Z)) + Carbon dioxide; catalysed by Phosphatidylserine decarboxylase proenzyme, mitochondrial (Pisd)
4. Transport: PE(20:5(5Z,8Z,11Z,14Z,17Z)/22:6(4Z,7Z,10Z,13Z,16Z,19Z)) [Endoplasmic Reticulum Membrane] => PE(20:5(5Z,8Z,11Z,14Z,17Z)/22:6(4Z,7Z,10Z,13Z,16Z,19Z)) [Mitochondrial Inner Membrane]
5. Ethanolamine + Adenosine triphosphate => Adenosine diphosphate + Hydrogen Ion + O-Phosphoethanolamine; catalysed by Choline/ethanolamine kinase (Chka); EC 2.7.1.82
6. Cytidine triphosphate + O-Phosphoethanolamine => CDP-Ethanolamine + Pyrophosphate; catalysed by Ethanolamine-phosphate cytidylyltransferase (Pcyt2); EC 2.7.7.14
7. CDP-Ethanolamine + DG(20:5(5Z,8Z,11Z,14Z,17Z)/22:6(4Z,7Z,10Z,13Z,16Z,19Z)/0:0) => Cytidine monophosphate + PE(20:5(5Z,8Z,11Z,14Z,17Z)/22:6(4Z,7Z,10Z,13Z,16Z,19Z)); catalysed by Cholinephosphotransferase 1 (Chpt1)

Linked pathways
Phosphatidylcholine Biosynthesis via PC(20:5(5Z,8Z,11Z,14Z,17Z)/22:6(4Z,7Z,10Z,13Z,16Z,19Z))

References
PMID 15057822, PMID 15632090, PMID 22673903, PMID 15489334, PMID 6862014, PMID 2618245

Pathway: Phosphatidylethanolamine Biosynthesis PE(20:5(5Z,8Z,11Z,14Z,17Z)/22:6(4Z,7Z,10Z,13Z,16Z,19Z)) (SMP0087867, PW088886)